Methionine Metabolism in an organism or community that the file does not name
Subsystem of SRR9206170.asm1 (Gibbons-Lab/2021_microbiome_course_data), a genome-scale metabolic model of an organism or community that the file does not name. It holds 23 reactions and 13 genes.
The model file names no subsystems; reactions are grouped by the subsystem or pathway that their identifiers have in BiGG, VMH, KEGG or MetaCyc, so a group may be only a fragment of its pathway.

reaction | equation | compartment | EC | gene rule | PMID
HSERTA: Homoserine O trans acetylase | Acetyl-CoA + L-Homoserine -> O Acetyl L homoserine + Coenzyme A | cytosol | 2.3.1.31 | k141_448_2 or k141_448_3 | -
AHSERL: O acetylhomoserine  thiol  lyase | O Acetyl L homoserine + Methanethiol -> Acetate + H+ + L-Methionine | cytosol | 2.5.1.49 | k141_448_2 or (k141_20_10 and k141_448_2) | -
HCYSS2 | Acetate + H+ + L-Homocysteine + Sulfite + Oxidized thioredoxin -> O Acetyl L homoserine + Reduced thioredoxin + Thiosulfate | cytosol | - | k141_448_2 | -
AHSERL2: O acetylhomoserine  thiol  lyase | O Acetyl L homoserine + Hydrogen sulfide -> Acetate + H+ + L-Homocysteine | cytosol | 2.5.1.49 | k141_448_2 | -
METB1: Metb1 (rev) | O Acetyl L homoserine + L-Cysteine <-> Acetate + L-Cystathionine + H+ | cytosol | 2.5.1.48 | k141_448_2 | -
CYSTGL: Cystathionine g lyase | L-Cystathionine + H2O -> 2-Oxobutanoate + L-Cysteine + Ammonium | cytosol | 4.4.1.1 | k141_448_2 | -
SHSL1: O-succinylhomoserine lyase (L-cysteine) | L-Cysteine + O-Succinyl-L-homoserine -> L-Cystathionine + H+ + Succinate | cytosol | 2.5.1.48 | k141_448_2 | -
CYSTL: Cystathionine b-lyase | L-Cystathionine + H2O -> L-Homocysteine + Ammonium + Pyruvate | cytosol | 4.4.1.8 | k141_323_27 or k141_448_2 or k141_460_2 | -
AHCi: Adenosylhomocysteinase | S-Adenosyl-L-homocysteine + H2O <-> Adenosine + L-Homocysteine | cytosol | 3.3.1.1 | k141_390_29 | -
CYSTS: Cystathionine beta synthase | L-Homocysteine + L-Serine -> L-Cystathionine + H2O | cytosol | 4.2.1.22 | k141_20_10 | -
HCYSMT: Homocysteine S-methyltransferase | S-Adenosyl-L-methionine + L-Homocysteine -> S-Adenosyl-L-homocysteine + H+ + L-Methionine | cytosol | 2.1.1.10 | k141_139_47 or k141_494_5 | -
CYTOM: Cytosine 5 methyltransferase | S-Adenosyl-L-methionine + Cytosine <-> 5-Methylcytosine + S-Adenosyl-L-homocysteine + H+ | cytosol | 2.1.1.37 | k141_52_1 | -
METAT: Methionine adenosyltransferase | ATP + H2O + L-Methionine -> S-Adenosyl-L-methionine + Phosphate + Diphosphate | cytosol | 2.5.1.6 | k141_26_43 | -
METGL: Methionine g lyase | H2O + L-Methionine -> 2-Oxobutanoate + Methanethiol + Ammonium | cytosol | 4.4.1.11 | k141_448_2 | -
METOX1s: Methionine oxidation (spontaneous) | Hydrogen peroxide + L-Methionine -> H2O + L-Methionine Sulfoxide | cytosol | - | none (spontaneous) | -
METSOXR1: L-methionine-S-oxide reductase | L-Methionine Sulfoxide + Reduced thioredoxin -> H2O + L-Methionine + Oxidized thioredoxin | cytosol | 1.8.4.13, 1.8.4.14 | k141_132_36 or k141_323_20 or (k141_132_36 and k141_323_20) | -
METOX2s: Methionine oxidation 2 (spontaneous) | Hydrogen peroxide + L-Methionine -> H2O + L-methionine-R-sulfoxide | cytosol | - | none (spontaneous) | -
METSOXR2: L-methionine-R-sulfoxide reductase | L-methionine-R-sulfoxide + Reduced thioredoxin -> H2O + L-Methionine + Oxidized thioredoxin | cytosol | 1.8.4.14 | k141_132_36 or k141_323_20 or (k141_132_36 and k141_323_20) | -
MS_1 | L-Homocysteine + 5 Methyltetrahydropteroyltri L glutamate C25H36N8O12 <-> Tetrahydropteroyltri L glutamate C24H34N8O12 + L-Methionine | cytosol | - | k141_2_16 | -
METS: Methionine synthase | 5-Methyltetrahydrofolate + L-Homocysteine -> H+ + L-Methionine + 5,6,7,8-Tetrahydrofolate | cytosol | 2.1.1.13 | k141_139_47 | -
SHSL2: O succinylhomoserine lyase  H2S | Hydrogen sulfide + O-Succinyl-L-homoserine <-> L-Homocysteine + Succinate + H+ | cytosol | 2.5.1.-, 2.5.1.48 | k141_448_2 | -
SHSL2r: O-succinylhomoserine lyase (H2S) | Hydrogen sulfide + O-Succinyl-L-homoserine <-> H+ + L-Homocysteine + Succinate | cytosol | 2.5.1.-, 2.5.1.48 | k141_448_2 | -
SHSL4r: O succinylhomoserine lyase  elimination   reversible | H2O + O-Succinyl-L-homoserine -> 2-Oxobutanoate + H+ + Ammonium + Succinate | cytosol | 2.5.1.48, 4.2.99.9 | k141_448_2 | -

Genes: k141_390_29, k141_448_2, k141_20_10, k141_323_27, k141_460_2, k141_52_1, k141_139_47, k141_494_5, k141_448_3, k141_26_43, k141_132_36, k141_323_20, k141_2_16